SRR9274664.asm1 (Gibbons-Lab/2021_microbiome_course_data): Alternate Carbon Metabolism
Organism: an organism or community that the file does not name
141 reactions and 118 genes.
The model file names no subsystems; reactions are grouped by the subsystem or pathway that their identifiers have in BiGG, VMH, KEGG or MetaCyc, so a group may be only a fragment of its pathway.

1. S-Propane-1,2-diol facilitated transport (12PPDt)
   (S)-Propane-1,2-diol [extracellular space] <=> (S)-Propane-1,2-diol [cytosol]
   Genes: k141_28_189

2. Lacaldehyde reductase (S-propane-1,2-diol forming) (LCARS), EC 1.1.1.77
   H+ + L-Lactaldehyde + NADH <=> (S)-Propane-1,2-diol + NAD+  (cytosol)
   Genes: k141_9_516

3. 1,3-propanediol dehydrogenase (13PPDH2)
   3-Hydroxypropanal + H+ + NADPH <=> 1,3-Propanediol + NADP+  (cytosol)
   Genes: k141_5_91

4. 2-dehydro-D-gluconate reductase (NADH) (2DGLCNRx)
   2-Dehydro-D-gluconate + H+ + NADH => D-Gluconate + NAD+  (cytosol)
   Genes: k141_13_61

5. 5-keto-D-gluconate 5-reductase (5DKGR)
   D-Gluconate + NAD+ <=> 5-Dehydro-D-gluconate + H+ + NADH  (cytosol)
   Genes: k141_9_24

6. 5-dehydro-D-gluconate reductase (5DGLCNR), EC 1.1.1.69
   5-Dehydro-D-gluconate + H+ + NADPH => D-Gluconate + NADP+  (cytosol)
   Genes: k141_9_24

7. Gluconokinase (GNK), EC 2.7.1.12
   ATP + D-Gluconate => 6-Phospho-D-gluconate + ADP + H+  (cytosol)
   Genes: k141_9_416

8. L-idonate 5-dehydrogenase (IDOND), EC 1.1.1.264, 1.1.1.366
   5-Dehydro-D-gluconate + H+ + NADH <=> L-Idonate + NAD+  (cytosol)

9. 2-dehydro-D-gluconate reductase (NADPH) (2DGLCNRy), EC 1.1.1.215
   2-Dehydro-D-gluconate + H+ + NADPH => D-Gluconate + NADP+  (cytosol)
   Genes: k141_13_61

10. Alpha-amylase (AAMYL)
   1,4-alpha-D-glucan => Maltohexaose  (cytosol)
   Genes: k141_54_180

11. Amylomaltase (maltohexaose) (AMALT4), EC 2.4.1.25
   Maltose + Maltohexaose => D-Glucose + Maltoheptaose  (cytosol)
   Genes: k141_15_127

12. Xylose isomerase (XYLI2), EC 5.3.1.5
   D-Glucose <=> D-Fructose  (cytosol)
   Genes: k141_16_382

13. Hexokinase (D-fructose:ATP) (HEX7), EC 2.7.1.1, 2.7.1.4
   ATP + D-Fructose => ADP + D-Fructose 6-phosphate + H+  (cytosol)
   Genes: k141_15_20 or k141_17_13 or k141_32_65 or k141_41_13 or k141_9_176

14. D-fructose 6-phosphate phosphatase (F6PP)
   D-Fructose 6-phosphate + H2O => D-Fructose + Phosphate  (cytosol)
   Genes: k141_54_140

15. Mannose-6-phosphate isomerase (MAN6PI), EC 5.3.1.8
   D-Mannose 6-phosphate <=> D-Fructose 6-phosphate  (cytosol)
   Genes: k141_13_233 or k141_28_40 or k141_39_109 or k141_5_169

16. Maltodextrin glucosidase (maltoheptaose) (MLTG5), EC 3.2.1.20
   H2O + Maltoheptaose => D-Glucose + Maltohexaose  (cytosol)
   Genes: k141_16_518 or k141_38_105

17. Maltodextrin glucosidase (maltohexaose) (MLTG4), EC 3.2.1.20
   H2O + Maltohexaose => D-Glucose + Maltopentaose  (cytosol)
   Genes: k141_16_518 or k141_38_105

18. Amylomaltase (maltopentaose) (AMALT3), EC 2.4.1.25
   Maltose + Maltopentaose => D-Glucose + Maltohexaose  (cytosol)
   Genes: k141_15_127

19. Maltodextrin phosphorylase (maltohexaose) (MLTP2), EC 2.4.1.1
   Maltohexaose + Phosphate <=> D-Glucose 1-phosphate + Maltopentaose  (cytosol)
   Genes: k141_16_662

20. Maltodextrin phosphorylase (maltopentaose) (MLTP1), EC 2.4.1.1
   Maltopentaose + Phosphate <=> D-Glucose 1-phosphate + Maltotetraose  (cytosol)
   Genes: k141_16_662

21. Maltodextrin phosphorylase (maltoheptaose) (MLTP3), EC 2.4.1.1
   Maltoheptaose + Phosphate <=> D-Glucose 1-phosphate + Maltohexaose  (cytosol)
   Genes: k141_16_662

22. Phosphoglucomutase (PGMT), EC 5.4.2.2, 5.4.2.5, 5.4.2.8
   D-Glucose 1-phosphate <=> D-Glucose 6-phosphate  (cytosol)
   Genes: k141_15_100 or k141_15_195 or k141_44_94 or k141_9_341

23. Alpha,alpha-trehalose-phosphate synthase (UDP-forming) (TRE6PS), EC 2.4.1.15
   D-Glucose 6-phosphate + UDPglucose => H+ + Alpha,alpha'-Trehalose 6-phosphate + UDP  (cytosol)
   Genes: k141_16_403

24. Trehalose-6-phosphate hydrolase (TRE6PH), EC 3.2.1.122, 3.2.1.93
   H2O + Alpha,alpha'-Trehalose 6-phosphate => D-Glucose 6-phosphate + D-Glucose  (cytosol)
   Genes: k141_38_105 or k141_38_83 or k141_39_246 or k141_5_72

25. Trehalose-phosphatase (TRE6PP), EC 3.1.3.12
   H2O + Alpha,alpha'-Trehalose 6-phosphate => Phosphate + Trehalose  (cytosol)
   Genes: k141_16_403

26. Maltose trehalose isomerase (MTI), EC 5.4.99.16
   Trehalose <=> Maltose  (cytosol)
   Genes: k141_38_105 or k141_38_83

27. Amylomaltase (maltotriose) (AMALT1), EC 2.4.1.25
   Maltose + Maltotriose => D-Glucose + Maltotetraose  (cytosol)
   Genes: k141_15_127

28. Amylomaltase (maltotetraose) (AMALT2), EC 2.4.1.25
   Maltose + Maltotetraose => D-Glucose + Maltopentaose  (cytosol)
   Genes: k141_15_127

29. Maltodextrin glucosidase (maltopentaose) (MLTG3), EC 3.2.1.20, 3.2.1.74
   H2O + Maltopentaose => D-Glucose + Maltotetraose  (cytosol)
   Genes: k141_16_518 or k141_38_105

30. Maltodextrin glucosidase (maltotetraose) (MLTG2)
   H2O + Maltotetraose => D-Glucose + Maltotriose  (cytosol)
   Genes: k141_16_518 or k141_38_105

31. Maltodextrin glucosidase (maltotriose) (MLTG1), EC 3.2.1.20
   H2O + Maltotriose => D-Glucose + Maltose  (cytosol)
   Genes: k141_16_518 or k141_38_105

32. Alpha,alpha-trehalase (TREH), EC 3.2.1.28
   H2O + Trehalose => 2 D-Glucose  (cytosol)
   Genes: k141_54_193

33. UDPglucose--hexose-1-phosphate uridylyltransferase (UGLT), EC 2.7.7.12
   Alpha-D-Galactose 1-phosphate + UDPglucose <=> D-Glucose 1-phosphate + UDPgalactose  (cytosol)

34. UDPglucose 4-epimerase (UDPG4E), EC 5.1.3.2
   UDPglucose <=> UDPgalactose  (cytosol)
   Genes: k141_13_193 or k141_15_25 or k141_16_10 or k141_16_196 or k141_16_212 or k141_16_569 or k141_44_31

35. Alpha-amylase (periplasm) (AAMYLpp)
   1,4-alpha-D-glucan => Maltohexaose  (periplasm)
   Genes: k141_38_105

36. N-acetylmuramate 6-phosphate hydrolase (ACM6PH), EC 4.2.1.126
   N-acetylmuramate 6-phosphate + H2O => N-Acetyl-D-glucosamine 6-phosphate + D-Lactate  (cytosol)
   Genes: k141_9_427

37. N-acetylmannosamine 6-phosphate epimerase (AMANAPEr), EC 5.1.3.9
   N-Acetyl-D-mannosamine 6-phosphate <=> N-Acetyl-D-glucosamine 6-phosphate  (cytosol)

38. N-Acetylneuraminate lyase (ACNML), EC 4.1.3.3
   N-Acetylneuraminate => N-Acetyl-D-mannosamine + Pyruvate  (cytosol)
   Genes: k141_16_156

39. N-acetyl-D-mannosamine kinase (AMANK), EC 2.7.1.60
   N-Acetyl-D-mannosamine + ATP => N-Acetyl-D-mannosamine 6-phosphate + ADP + H+  (cytosol)
   Genes: k141_15_214 or k141_32_65 or k141_41_13

40. 2-dehydro-3-deoxy-6-phosphogalactonate aldolase (DDPGALA), EC 4.1.2.21, 4.1.2.55
   2-Dehydro-3-deoxy-D-galactonate 6-phosphate <=> Glyceraldehyde 3-phosphate + Pyruvate  (cytosol)

41. Tagatose-bisphosphate aldolase (TGBPA), EC 4.1.2.40
   D-Tagatose 1,6-biphosphate <=> Dihydroxyacetone phosphate + Glyceraldehyde 3-phosphate  (cytosol)
   Genes: k141_5_71

42. Alkaline phosphatase (ALKP), EC 3.1.3.1, 3.1.3.2
   Dihydroxyacetone phosphate + H2O => Dihydroxyacetone + Phosphate  (cytosol)
   Genes: k141_15_209 or k141_44_55 or k141_9_471

43. Dihydroxyacetone phosphotransferase (DHAPT), EC 2.7.1.121
   Dihydroxyacetone + Phosphoenolpyruvate => Dihydroxyacetone phosphate + Pyruvate  (cytosol)
   Genes: k141_13_30

44. L-fuculose 1-phosphate aldolase (FCLPA), EC 4.1.2.17
   L-Fuculose 1-phosphate <=> Dihydroxyacetone phosphate + L-Lactaldehyde  (cytosol)
   Genes: k141_5_162

45. Glycerol-3-phosphate dehydrogenase (NADP) (G3PD2), EC 1.1.1.94
   Glycerol 3-phosphate + NADP+ <=> Dihydroxyacetone phosphate + H+ + NADPH  (cytosol)
   Genes: k141_15_98

46. Rhamnulose-1-phosphate aldolase (RMPA), EC 4.1.2.19
   L-Rhamnulose 1-phosphate <=> Dihydroxyacetone phosphate + L-Lactaldehyde  (cytosol)
   Genes: k141_9_512 or k141_9_515

47. Methylisocitrate lyase (MCITL2), EC 4.1.3.30
   Methylisocitrate <=> Pyruvate + Succinate  (cytosol)
   Genes: k141_16_181

48. 3-oxoacid CoA-transferase (Succinyl-CoA: 3-methylbutanoate) (OCOAT2r)
   3-Methylbutanoic acid + Succinyl-CoA <=> Isovaleryl-CoA + Succinate  (cytosol)
   Genes: k141_31_22

49. 3-Methylbutanoyl-CoA:(acceptor) 2,3-oxidoreductase (MBCOAi), EC 1.3.8.4, 1.3.8.7, 1.3.99.10
   FAD + Isovaleryl-CoA <=> 3-Methylbut-2-enoyl-CoA + FADH2  (cytosol)

50. Propanoyl-CoA: succinate CoA-transferase (PPCSCT), EC 2.8.3.1
   Propanoyl-CoA + Succinate => Propionate (n-C3:0) + Succinyl-CoA  (cytosol)
   Genes: k141_31_22

51. Acetate-CoA ligase (ADP-forming) (ACCOAL), EC 6.2.1.13
   ATP + CoA + Propionate (n-C3:0) => ADP + Phosphate + Propanoyl-CoA  (cytosol)
   Genes: k141_13_83 or k141_9_503

52. 2-methylcitrate synthase (MCITS), EC 2.3.3.5
   H2O + Oxaloacetate + Propanoyl-CoA => 2-Methylcitrate + CoA + H+  (cytosol)
   Genes: k141_15_74

53. 2-methylcitrate dehydratase (MCITD), EC 4.2.1.79
   2-Methylcitrate => Cis-2-Methylaconitate + H2O  (cytosol)

54. 2-methylisocitrate dehydratase (MICITDr), EC 4.2.1.99
   Cis-2-Methylaconitate + H2O <=> Methylisocitrate  (cytosol)
   Genes: k141_15_76

55. Phosphate acetyltransferase (PTA2), EC 2.3.1.222, 2.3.1.8
   Phosphate + Propanoyl-CoA => CoA + Propanoyl phosphate  (cytosol)
   Genes: k141_39_225 or k141_9_469

56. Propionate kinase (PPAKr), EC 2.7.2.15
   ADP + Propanoyl phosphate <=> ATP + Propionate (n-C3:0)  (cytosol)
   Genes: k141_9_470

57. Methylmalonyl-CoA mutase (MMM)
   Succinyl-CoA => (S)-Methylmalonyl-CoA  (cytosol)
   Genes: k141_15_91

58. Methylmalonyl-CoA decarboxylase (MMCD), EC 4.1.1.41, 4.1.1.9
   H+ + (S)-Methylmalonyl-CoA => CO2 + Propanoyl-CoA  (cytosol)
   Genes: k141_5_77

59. Methylmalonyl-CoA epimerase (MME), EC 5.1.99.1
   (R)-Methylmalonyl-CoA <=> (S)-Methylmalonyl-CoA  (cytosol)
   Genes: k141_5_78

60. Methylmalonyl-CoA mutase (MMM2), EC 5.4.99.2
   Succinyl-CoA => (R)-Methylmalonyl-CoA  (cytosol)
   Genes: k141_15_91 or (k141_15_91 and k141_15_92)

61. Alcohol dehydrogenase (glycerol) (ALCD19), EC 1.1.1.21, 1.1.1.72
   D-Glyceraldehyde + H+ + NADH <=> Glycerol + NAD+  (cytosol)
   Genes: k141_16_183 or k141_44_46 or k141_9_516 or (k141_16_183 and k141_5_91)

62. Glycerol kinase (GLYK), EC 2.7.1.30
   ATP + Glycerol => ADP + Glycerol 3-phosphate + H+  (cytosol)
   Genes: k141_9_416

63. Alcohol dehydrogenase (butanol) (ALCD4), EC 1.1.1.-
   Butanol + NAD+ <=> Butanal + H+ + NADH  (cytosol)
   Genes: k141_9_516

64. Aldehyde dehydrogenase (butanal, NAD) (ALDD4)
   Butanal + H2O + NAD+ => Butyrate (n-C4:0) + 2 H+ + NADH  (cytosol)

65. Aldehyde dehydrogenase (acetaldehyde, NADP) (ALDD2y), EC 1.2.1.-, 1.2.1.4, 1.2.1.5
   Acetaldehyde + H2O + NADP+ => Acetate + 2 H+ + NADPH  (cytosol)
   Genes: k141_5_91

66. Aldehyde dehydrogenase (propanal, NADP) (ALDD3y)
   H2O + NADP+ + Propanal => 2 H+ + NADPH + Propionate (n-C3:0)  (cytosol)
   Genes: k141_5_91

67. Altronate hydrolase (ALTRH), EC 4.2.1.7
   D-Altronate => 2-Dehydro-3-deoxy-D-gluconate + H2O  (cytosol)
   Genes: k141_16_650

68. 2-dehydro-3-deoxygluconokinase (DDGLK), EC 2.7.1.178, 2.7.1.45
   2-Dehydro-3-deoxy-D-gluconate + ATP => 2-Dehydro-3-deoxy-D-gluconate 6-phosphate + ADP + H+  (cytosol)
   Genes: k141_16_648

69. L-fucose isomerase (ARABDI), EC 5.3.1.3
   D Arabinose <=> D-Ribulose  (cytosol)
   Genes: k141_48_3

70. L-arabinose isomerase (ARAI), EC 5.3.1.4, 5.3.1.5
   L-Arabinose <=> L-Ribulose  (cytosol)
   Genes: k141_5_161

71. L-ribulokinase (L-ribulose) (RBK_L1), EC 2.7.1.16
   ATP + L-Ribulose => ADP + H+ + L-Ribulose 5-phosphate  (cytosol)
   Genes: k141_16_381 or k141_5_160 or k141_6_2

72. L-ribulose-phosphate 4-epimerase (RBP4E), EC 5.1.3.4
   L-Ribulose 5-phosphate <=> D-Xylulose 5-phosphate  (cytosol)
   Genes: k141_15_199 or k141_5_162

73. 3,5-cyclic-nucleotide phosphodiesterase (CDGUNPD)
   Cyclic diguanosine monophosphate + H2O => 5-Phosphoguanylyl(3->5)guanosine + H+  (cytosol)
   Genes: k141_16_11 or k141_38_141 or k141_5_100 or k141_9_561 or k141_9_568

74. 2,5-diketo-D-gluconate reductase (DKGLCNR1)
   2,5-diketo-D-gluconate + H+ + NADPH => 2-Dehydro-L-gulonate + NADP+  (cytosol)
   Genes: k141_54_103

75. 2-Dehydro-L-gulonate reductase to gluconate (NADH) (2DGULRGx)
   2-Dehydro-L-gulonate + H+ + NADH => D-Gluconate + NAD+  (cytosol)
   Genes: k141_13_61

76. 2-Dehydro-L-gulonate reductase to gluconate (NADPH) (2DGULRGy)
   2-Dehydro-L-gulonate + H+ + NADPH => D-Gluconate + NADP+  (cytosol)
   Genes: k141_13_61

77. 2-dehydro-L-gulonate reductase (NADH) (2DGULRx)
   2-Dehydro-L-gulonate + H+ + NADH => L-Idonate + NAD+  (cytosol)
   Genes: k141_13_61

78. 2-dehydro-L-gulonate reductase (NADPH) (2DGULRy)
   2-Dehydro-L-gulonate + H+ + NADPH => L-Idonate + NADP+  (cytosol)
   Genes: k141_13_61

79. 2,5-diketo-D-gluconate reductase (NADH) (DKGLCNR2x)
   2,5-diketo-D-gluconate + H+ + NADH => 5-Dehydro-D-gluconate + NAD+  (cytosol)
   Genes: k141_13_61

80. 2,5-diketo-D-gluconate reductase (NADPH) (DKGLCNR2y), EC 1.1.1.215
   2,5-diketo-D-gluconate + H+ + NADPH => 5-Dehydro-D-gluconate + NADP+  (cytosol)
   Genes: k141_13_61

81. Deoxyribokinase (DRBK), EC 2.7.1.15
   ATP + Deoxyribose => 2-Deoxy-D-ribose 5-phosphate + ADP + H+  (cytosol)
   Genes: k141_32_71

82. Phosphopentomutase 2 (deoxyribose) (PPM2), EC 5.4.2.7
   2-Deoxy-D-ribose 1-phosphate <=> 2-Deoxy-D-ribose 5-phosphate  (cytosol)

83. D(-)-tartrate dehydratase (DTARTD), EC 4.2.1.81
   D-tartrate => H2O + Oxaloacetate  (cytosol)
   Genes: k141_21_45

84. D-xylonate dehydratase (DXYLTD)
   D-Xylonate <=> 2-dehydro-3-deoxy-D-arabinonate + H2O  (cytosol)
   Genes: k141_15_82

85. D-fructose 1-phosphate phosphatase (F1PP)
   D-Fructose 1-phosphate + H2O => D-Fructose + Phosphate  (cytosol)
   Genes: k141_54_140

86. L-fucose isomerase (FCI), EC 5.3.1.3
   L-Fucose <=> L-fuculose  (cytosol)
   Genes: k141_48_3

87. L-fuculokinase (FCLK), EC 2.7.1.51
   ATP + L-fuculose => ADP + L-Fuculose 1-phosphate + H+  (cytosol)

88. Beta-fructofuranosidase (FFSD), EC 3.2.1.26
   H2O + Sucrose 6-phosphate => D-Fructose + D-Glucose 6-phosphate  (cytosol)
   Genes: k141_17_16 or k141_17_19

89. Glycerol 2-phosphate phosphatase (periplasmic) (G2PPpp), EC 3.1.3.19
   Glycerol 2-phosphate + H2O => Glycerol + Phosphate  (periplasm)
   Genes: k141_15_209

90. Glucosamine-6-phosphate deaminase (G6PDA), EC 3.5.99.6
   D-Glucosamine 6-phosphate + H2O => D-Fructose 6-phosphate + Ammonium  (cytosol)
   Genes: k141_41_10

91. Galactarate dehydratase (GALCTD), EC 4.2.1.42
   D-Galactarate => 5-Dehydro-4-deoxy-D-glucarate + H2O  (cytosol)
   Genes: k141_16_650

92. 5-dehydro-4-deoxyglucarate aldolase (GLCRAL), EC 4.1.2.20
   5-Dehydro-4-deoxy-D-glucarate => 2-Hydroxy-3-oxopropanoate + Pyruvate  (cytosol)

93. Hydroxypyruvate isomerase (HPYRI), EC 5.3.1.22
   Hydroxypyruvate <=> 2-Hydroxy-3-oxopropanoate  (cytosol)

94. Galactonate dehydratase (GALCTND), EC 4.2.1.140, 4.2.1.6
   D-Galactonate => 2-Dehydro-3-deoxy-D-galactonate + H2O  (cytosol)

95. 2-dehydro-3-deoxygalactonokinase (DDGALK), EC 2.7.1.178, 2.7.1.58
   2-Dehydro-3-deoxy-D-galactonate + ATP => 2-Dehydro-3-deoxy-D-galactonate 6-phosphate + ADP + H+  (cytosol)

96. Aldose-1-epimerase (GALM2pp), EC 5.1.3.3
   Beta D-Galactose => D-Galactose  (periplasm)
   Genes: k141_28_222

97. A-galactosidase (melibiose) (GALS3), EC 3.2.1.22
   H2O + Melibiose => D-Galactose + D-Glucose  (cytosol)
   Genes: k141_13_134 or k141_16_518 or k141_38_105

98. Galactokinase (GALKr), EC 2.7.1.6
   ATP + D-Galactose <=> ADP + Alpha-D-Galactose 1-phosphate + H+  (cytosol)
   Genes: k141_5_166

99. Gamma-glutamyl-gamma-aminobutyric acid hydrolase (GGGABAH), EC 3.5.1.94
   Gamma-glutamyl-gamma aminobutyric acid + H2O => 4-Aminobutanoate + L-Glutamate  (cytosol)
   Genes: k141_15_149

100. Gamma glutamyl putrescine synthase (GGPTRCS), EC 6.3.1.11
   ATP + L-Glutamate + Putrescine => ADP + Gamma-glutamyl-putrescine + H+ + Phosphate  (cytosol)

101. Gamma glutamyl putrescine oxidase (GGPTRCO)
   Gamma-glutamyl-putrescine + H2O + O2 => Gamma-glutamyl-gamma-butyraldehyde + Hydrogen peroxide + Ammonium  (cytosol)

102. Galactitol-1-phosphate dehydrogenase (GLTPD), EC 1.1.1.251
   Galactitol 1-phosphate + NAD+ <=> H+ + NADH + D-Tagatose 6-phosphate  (cytosol)
   Genes: k141_39_122

103. Phosphofructokinase (PFK_2), EC 2.7.1.11, 2.7.1.144, 2.7.1.56
   ATP + D-Tagatose 6-phosphate => ADP + H+ + D-Tagatose 1,6-biphosphate  (cytosol)
   Genes: k141_15_70 or k141_28_129

104. Glucuronate isomerase (D-galacturonate) (GUI2), EC 5.3.1.12
   D-Galacturonate <=> D-Tagaturonate  (cytosol)
   Genes: k141_16_408

105. Tagaturonate reductase (TAGURr), EC 1.1.1.58
   D-Altronate + NAD+ <=> H+ + NADH + D-Tagaturonate  (cytosol)
   Genes: k141_16_410

106. Hydroxypyruvate reductase (NADH) (HPYRRx), EC 1.1.1.26, 1.1.1.29, 1.1.1.81
   H+ + Hydroxypyruvate + NADH => (R)-Glycerate + NAD+  (cytosol)
   Genes: k141_13_61 or k141_15_257 or k141_28_123 or k141_54_266

107. Hydroxypyruvate reductase (NADPH) (HPYRRy), EC 1.1.1.79, 1.1.1.81
   H+ + Hydroxypyruvate + NADPH => (R)-Glycerate + NADP+  (cytosol)
   Genes: k141_13_61 or k141_54_266

108. Ketoinositol reductase (INOSR)
   2-Inosose + H+ + NADPH => Myo-Inositol + NADP+  (cytosol)
   Genes: k141_54_64

109. B-galactosidase (LACZ), EC 3.2.1.108, 3.2.1.23
   H2O + Lactose => D-Galactose + D-Glucose  (cytosol)
   Genes: k141_34_102 or k141_9_261 or k141_9_401

110. B-galactosidase (LACZpp), EC 3.2.1.108, 3.2.1.23
   H2O + Lactose => D-Galactose + D-Glucose  (periplasm)
   Genes: k141_5_57 or k141_9_387

111. Lyxose isomerase (LYXI), EC 5.3.1.-
   L-Lyxose => L-Xylulose  (cytosol)
   Genes: k141_9_513

112. L-xylulokinase (XYLK2), EC 2.7.1.53
   ATP + L-Xylulose => ADP + H+ + L-Xylulose 5-phosphate  (cytosol)
   Genes: k141_6_2

113. L-xylulose 5-phosphate 3-epimerase (X5PL3E), EC 5.-.-.-, 5.1.3.22
   L-Xylulose 5-phosphate => L-Ribulose 5-phosphate  (cytosol)

114. Malate decarboxylating oxidoreductase (decarboxylating) (MALDDH), EC 1.1.1.83
   D-Malate + NAD+ => CO2 + NADH + Pyruvate  (cytosol)
   Genes: k141_17_52

115. Mannonate oxidoreductase (MANAO), EC 1.1.1.57
   D-Mannonate + NAD+ <=> D-Fructuronate + H+ + NADH  (cytosol)

116. Glucuronate isomerase (D-glucuronate) (GUI1), EC 5.3.1.12
   D-Glucuronate <=> D-Fructuronate  (cytosol)
   Genes: k141_16_408

117. 2-O-alpha-mannosyl-6-phosphate-D-glycerate hydrolase (MANPGH), EC 3.2.1.170
   H2O + 2(alpha-D-Mannosyl-6-phosphate)-D-glycerate => (R)-Glycerate + D-Mannose 6-phosphate  (cytosol)
   Genes: k141_28_284

118. Mannose 6-phosphate phosphatase (MN6PP)
   H2O + D-Mannose 6-phosphate => D-Mannose + Phosphate  (cytosol)
   Genes: k141_54_140

119. Hexokinase (D-mannose:ATP) (HEX4), EC 2.7.1.1, 2.7.1.7
   ATP + D-Mannose => ADP + H+ + D-Mannose 6-phosphate  (cytosol)
   Genes: k141_32_65 or k141_9_176

120. Phosphomannomutase (PMANM), EC 5.4.2.8
   D-Mannose 1-phosphate <=> D-Mannose 6-phosphate  (cytosol)
   Genes: k141_15_195 or k141_44_94

121. 1-O-Methyl-Beta-D-glucuronidase (METGLCUR)
   H2O + 1-O-methyl-Beta-D-glucuronate => D-Glucuronate + Methanol  (cytosol)
   Genes: k141_15_246

122. Alcohol dehydrogenase (methanol) (ALCD1), EC 1.1.1.244
   Methanol + NAD+ <=> Formaldehyde + H+ + NADH  (cytosol)
   Genes: k141_9_516

123. D-mannonate hydrolyase (MNNH), EC 4.2.1.8
   D-Mannonate => 2-Dehydro-3-deoxy-D-gluconate + H2O  (cytosol)
   Genes: k141_15_151 or k141_28_188

124. 2-Oxobutanoate formate lyase (OBTFL), EC 2.3.1.54
   2-Oxobutanoate + CoA => Formate + Propanoyl-CoA  (cytosol)
   Genes: k141_54_230 or k141_54_231 or (k141_54_230 and k141_54_231)

125. Phosphoglycolate phosphatase (PGLYCP), EC 3.1.3.18
   2-Phosphoglycolate + H2O => Glycolate + Phosphate  (cytosol)
   Genes: k141_16_505 or k141_32_144 or k141_41_21

126. Glycolate oxidase (GLYCTO4)
   2-Demethylmenaquinone 8 + Glycolate => 2-Demethylmenaquinol 8 + Glyoxylate  (cytosol)

127. Propane-1,2-diol:NADP+ 1-oxidoreductase (PPDOy), EC 1.1.1
   H+ + D-Lactaldehyde + NADPH => (R)-Propane-1,2-diol + NADP+  (cytosol)
   Genes: k141_54_103

128. Phosphopentomutase (PPM), EC 5.4.2.2, 5.4.2.7
   Alpha-D-Ribose 1-phosphate <=> Alpha-D-Ribose 5-phosphate  (cytosol)
   Genes: k141_15_195 or k141_44_94

129. Ribose 5-phosphate phosphatase (R5PP)
   H2O + Alpha-D-Ribose 5-phosphate => Phosphate + D-Ribose  (cytosol)
   Genes: k141_54_140

130. Ribokinase (RBK), EC 2.7.1.15
   ATP + D-Ribose => ADP + H+ + Alpha-D-Ribose 5-phosphate  (cytosol)
   Genes: k141_32_71

131. Ribose 5-phosphate phosphatase (R5PPpp)
   H2O + Alpha-D-Ribose 5-phosphate => Phosphate + D-Ribose  (periplasm)
   Genes: k141_15_209

132. L-rhamnose isomerase (RMI), EC 5.3.1.14
   L-Rhamnose <=> L-Rhamnulose  (cytosol)
   Genes: k141_9_513

133. Rhamnulokinase (RMK), EC 2.7.1.5
   ATP + L-Rhamnulose => ADP + H+ + L-Rhamnulose 1-phosphate  (cytosol)
   Genes: k141_9_512

134. Sucrose hydrolyzing enzyme (SUCR), EC 2.4.1.10, 2.4.1.4, 2.4.1.9, 3.2.1.10, 3.2.1.20, 3.2.1.26, 3.2.1.48
   H2O + Sucrose => D-Fructose + D-Glucose  (cytosol)
   Genes: k141_17_16 or k141_38_105

135. Taurine dioxygenase (TAUDO), EC 1.14.11.17
   2-Oxoglutarate + O2 + Taurine => Aminoacetaldehyde + CO2 + H+ + Sulfite + Succinate  (cytosol)

136. UDPglucose pyrophosphohydrolase (UDPGPpp), EC 3.6.1.45, 3.6.1.8, 3.6.1.9
   H2O + UDPglucose => D-Glucose 1-phosphate + 2 H+ + UMP  (periplasm)
   Genes: k141_9_530

137. Acyl-CoA dehydrogenase (pentanoyl-CoA) (VCOAD)
   FAD + Pentanoyl-CoA <=> FADH2 + Pent-2-enoyl-CoA  (cytosol)
   Genes: k141_17_29

138. Xylose isomerase (XYLI1), EC 5.3.1.5
   D-Xylose <=> D-Xylulose  (cytosol)
   Genes: k141_16_382

139. Xylulokinase (XYLK), EC 2.7.1.17
   ATP + D-Xylulose => ADP + H+ + D-Xylulose 5-phosphate  (cytosol)
   Genes: k141_16_381 or k141_5_160 or k141_6_2

140. Phenylacetate-CoA ligase (PACCOAL), EC 6.2.1.30
   ATP + CoA + Phenylacetic acid => AMP + Phenylacetyl-CoA + Diphosphate  (cytosol)
   Genes: k141_16_16 or k141_5_200

141. Phenylacetyl-CoA thioesterase (PACOAT)
   H2O + Phenylacetyl-CoA => CoA + H+ + Phenylacetic acid  (cytosol)

Genes: k141_28_189, k141_5_91, k141_13_61, k141_9_24, k141_54_180, k141_38_105, k141_13_83, k141_9_503, k141_9_427, k141_16_156, k141_9_516, k141_16_183, k141_44_46, k141_15_209, k141_44_55, k141_9_471, k141_16_650, k141_15_127, k141_15_214, k141_32_65, k141_41_13, k141_48_3, k141_5_161, k141_16_11, k141_38_141, k141_5_100, k141_9_561, k141_9_568, k141_16_648, k141_13_30, k141_54_103, k141_32_71, k141_21_45, k141_15_82, k141_54_140, k141_5_162, k141_17_16, k141_17_19, k141_15_98, k141_41_10, k141_5_166, k141_28_222, k141_13_134, k141_16_518, k141_15_149, k141_39_122, k141_9_416, k141_16_408, k141_9_176, k141_15_20, k141_17_13, k141_15_257, k141_28_123, k141_54_266, k141_54_64, k141_34_102, k141_9_261, k141_9_401, k141_5_57, k141_9_387, k141_9_513, k141_17_52, k141_13_233, k141_28_40, k141_39_109, k141_5_169, k141_28_284, k141_16_181, k141_15_74, k141_15_246, k141_15_76, k141_16_662, k141_5_77, k141_5_78, k141_15_91, k141_15_92, k141_15_151, k141_28_188, k141_38_83, k141_54_230, k141_54_231, k141_31_22, k141_16_16, k141_5_200, k141_15_70, k141_28_129, k141_16_505, k141_32_144, k141_41_21, k141_15_100, k141_15_195, k141_44_94, k141_9_341, k141_9_470, k141_39_225, k141_9_469, k141_16_381, k141_5_160, k141_6_2, k141_15_199, k141_9_512, k141_9_515, k141_16_410, k141_5_71, k141_39_246, k141_5_72, k141_16_403, k141_54_193, k141_13_193, k141_15_25, k141_16_10, k141_16_196, k141_16_212, k141_16_569, k141_44_31, k141_9_530, k141_17_29, k141_16_382